Glycolysis/gluconeogenesis in Ureaplasma parvum serovar 1 str ATCC 27813
Subsystem of AGORA2 Ureaplasma parvum serovar 1 str ATCC 27813, a genome-scale metabolic model of Ureaplasma parvum serovar 1 str ATCC 27813, version 2.01. It holds 10 reactions and 11 genes.

- D-Glycerate 2-phosphate <-> H2O + Phosphoenolpyruvate in the cytosol. Enolase (EC 4.2.1.11), encoded by 515608.4.397_3.peg. Rhea 10167; KEGG R00658; MetaNetX MNXR97932.
- ADP + H+ + Phosphoenolpyruvate -> ATP + Pyruvate in the cytosol. Pyruvate Kinase (EC 2.7.1.40), encoded by 515608.4.399_36.peg. Rhea 18160; KEGG R00200; MetaNetX MNXR103371.
- ATP + D-Fructose 6-phosphate -> ADP + D-Fructose 1,6-bisphosphate + H+ in the cytosol. Phosphofructokinase (EC 2.7.1.11), encoded by 515608.4.398_22.peg. MetaNetX MNXR102507.
- D-Fructose 1,6-bisphosphate <-> Dihydroxyacetone phosphate + Glyceraldehyde 3-phosphate in the cytosol. Fructose-Bisphosphate Aldolase (EC 4.1.2.13), encoded by 515608.4.232_5.peg. Rhea 14732; KEGG R01068; MetaNetX MNXR99459.
- Dihydroxyacetone phosphate <-> Glyceraldehyde 3-phosphate in the cytosol. Triose-Phosphate Isomerase (EC 5.3.1.1), encoded by 515608.4.394_45.peg. KEGG R01015; MetaNetX MNXR104918.
- Glyceraldehyde 3-phosphate + H2O + NADP+ -> 3-Phospho-D-glycerate + 2 H+ + NADPH in the cytosol. glyceraldehyde-3-phosphate dehydrogenase (NADP+) irreversible, encoded by g.1887.peg.493.
- 3-Phospho-D-glycerate + ATP <-> 3-Phospho-D-glyceroyl phosphate + ADP in the cytosol. Phosphoglycerate Kinase (EC 2.7.2.3), encoded by 515608.4.494_30.peg. Rhea 14804; KEGG R01512; MetaNetX MNXR102538.
- Glyceraldehyde 3-phosphate + NADP+ + phosphate <-> 3-Phospho-D-glyceroyl phosphate + H+ + NADPH in the cytosol. D-Glyceraldehyde-3-phosphate:NADP+ oxidoreductase(phosphorylating) (EC 1.2.1.13, 1.2.1.59), encoded by 515608.4.579_12.peg. MetaNetX MNXR50925.
- D-Glycerate 2-phosphate <-> 3-Phospho-D-glycerate in the cytosol. Phosphoglycerate Mutase (EC 5.4.2.1, 5.4.2.11, 5.4.2.12), encoded by 515608.4.395_34.peg. Rhea 15904; KEGG R01518; MetaNetX MNXR102547.
- ATP + D-Tagatose 6-phosphate -> ADP + H+ + D-Tagatose 1,6-biphosphate in the cytosol. Phosphofructokinase (EC 2.7.1.11), encoded by g.1887.peg.464 or g.1887.peg.397. MetaNetX MNXR4173.

Genes: g.1887.peg.493, 515608.4.397_3.peg, 515608.4.232_5.peg, 515608.4.579_12.peg, 515608.4.398_22.peg, g.1887.peg.464, g.1887.peg.397, 515608.4.494_30.peg, 515608.4.395_34.peg, 515608.4.399_36.peg, 515608.4.394_45.peg